One subsystem of Path2Models BMID000000142841, a genome-scale metabolic model of Mycobacterium canettii CIPT 140070010: 2 reactions and 3 genes.
The model assigns no subsystems; reactions are grouped by the KEGG pathway of their KEGG reaction, so a group may be only a fragment of its pathway. Arrows are two-way because the pipeline did not curate directions.

1. 1-hydroxymethylnaphthalene:NAD+ oxidoreductase, EC 1.1.1.1
   H(+) + NADH(2-) + 1-naphthaldehyde <-> (1-naphthyl)methanol + NAD(+)  (intracellular)
   Genes: BN42_20519 or BN42_30125 or BN42_41103

2. (2-naphthyl)methanol:NAD+ oxidoreductase, EC 1.1.1.1, 1.1.1.90
   H(+) + NADH(2-) + 2-naphthaldehyde <-> (2-naphthyl)methanol + NAD(+)  (intracellular)
   Genes: BN42_20519 or BN42_30125 or BN42_41103

Genes: BN42_20519, BN42_30125, BN42_41103

Subsystem: Naphthalene degradation